Methane metabolism in Pseudomonas aeruginosa DK2
Subsystem of Path2Models BMID000000142746, a genome-scale metabolic model of Pseudomonas aeruginosa DK2. It holds 26 reactions and 41 genes.
The model assigns no subsystems; reactions are grouped by the KEGG pathway of their KEGG reaction, so a group may be only a fragment of its pathway. Arrows are two-way because the pipeline did not curate directions.

- D-fructofuranose 1,6-bisphosphate(4-) <=> D-glyceraldehyde 3-phosphate + glycerone phosphate in the intracellular. D-fructose-1,6-bisphosphate D-glyceraldehyde-3-phosphate-lyase (glycerone-phosphate-forming) (EC 4.1.2.13), encoded by PADK2_02800.
- H2O + D-fructofuranose 1,6-bisphosphate(4-) <=> beta-D-fructofuranose 6-phosphate(2-) + phosphate in the intracellular. D-Fructose-1,6-bisphosphate 1-phosphohydrolase (EC 3.1.3.11), encoded by PADK2_27045.
- H(+) + D-fructofuranose 1,6-bisphosphate(4-) + ADP <=> ATP + beta-D-fructofuranose 6-phosphate(2-) in the intracellular. ATP:D-fructose-6-phosphate 1-phosphotransferase (EC 2.7.1.11), encoded by PADK2_27045.
- 2-oxoglutarate + O-phospho-L-serine <=> 3-phospho-hydroxypyruvate + L-glutamate in the intracellular. 3-Phosphoserine:2-oxoglutarate aminotransferase (EC 2.6.1.52), encoded by PADK2_08500.
- H(+) + NADH(2-) + 3-phospho-hydroxypyruvate <=> 3-phospho-D-glycerate + NAD(+) in the intracellular. 3-Phospho-D-glycerate:NAD+ 2-oxidoreductase (EC 1.1.1.95), encoded by PADK2_01575.
- 3-phospho-D-glycerate <=> 2-phospho-D-glycerate in the intracellular. 2-Phospho-D-glycerate 2,3-phosphomutase (EC 5.4.2.1, 5.4.2.4), encoded by PADK2_27150.
- H2O + phosphoenolpyruvate <=> 2-phospho-D-glycerate in the intracellular. 2-phospho-D-glycerate hydro-lyase (phosphoenolpyruvate-forming) (EC 4.2.1.11), encoded by PADK2_06165.
- H(+) + NADH(2-) + 3-hydroxypyruvate <=> D-glycerate + NAD(+) in the intracellular. D-Glycerate:NAD+ 2-oxidoreductase (EC 1.1.1.26, 1.1.1.29, 1.1.1.79, 1.1.1.81), encoded by PADK2_24575 or PADK2_18225.
- H2O + formaldehyde + NAD(+) <=> 2 H(+) + NADH(2-) + formate in the intracellular. Formaldehyde:NAD+ oxidoreductase (EC 1.2.1.22, 1.2.1.24, 1.2.1.3, 1.2.1.32, 1.2.1.46, 1.5.1.12), encoded by PADK2_28840.
- formate + NAD(+) <=> NADH(2-) + CO(2) in the intracellular. Formate:NAD+ oxidoreductase (EC 1.2.1.2), encoded by PADK2_25525 or PADK2_25530 or PADK2_25535 or PADK2_25540.
- H(+) + oxaloacetate + phosphate <=> CO(2) + H2O + phosphoenolpyruvate in the intracellular. phosphate:oxaloacetate carboxy-lyase (adding phosphate;phosphoenolpyruvate-forming) (EC 4.1.1.31), encoded by PADK2_05905.
- H(+) + CO(2) + reduced ferredoxin + acetyl-CoA(4-) <=> CoA + oxidized ferredoxin + pyruvate in the intracellular. pyruvate:ferredoxin 2-oxidoreductase (CoA-acetylating) (EC 1.2.7.-, 1.2.7.1), encoded by PADK2_07175 or PADK2_07180 or PADK2_07185 or PADK2_14025 or PADK2_17770 or PADK2_25630 or PADK2_26570 or PADK2_26575.
- H2O + pyruvate + ATP <=> 2 H(+) + AMP + phosphoenolpyruvate + phosphate in the intracellular. ATP:pyruvate,water phosphotransferase (EC 2.7.9.2), encoded by PADK2_16830 or PADK2_18230 or PADK2_22560.
- formate + NADP(+) <=> CO(2) + NADPH in the intracellular. formate:NADP+ oxidoreductase (EC 1.2.1.2, 1.2.1.43), encoded by PADK2_25525 or PADK2_25530 or PADK2_25535 or PADK2_25540.
- H(+) + NADH(2-) + S-formylglutathionate(1-) <=> S-(hydroxymethyl)glutathione(1-) + NAD(+) in the intracellular. S-(hydroxymethyl)glutathione dehydrogenase (EC 1.-.-.-, 1.1.1.284), encoded by PADK2_06195.
- H(+) + NADH(2-) + formaldehyde <=> methanol + NAD(+) in the intracellular. methanol:NAD+ oxidoreductase (EC 1.1.1.244), encoded by PADK2_03490 or PADK2_14930 or PADK2_24500.
- hydrogen peroxide + formaldehyde <=> methanol + dioxygen in the intracellular. Methanol:oxygen oxidereductase (EC 1.1.3.13), encoded by PADK2_03490 or PADK2_14930 or PADK2_24500.
- 2 H(+) + 2 ferrocytochrome c + formaldehyde <=> methanol + 2 ferricytochrome c in the intracellular. methanol:ferricytochrome-c oxidoreductase (EC 1.1.2.7), encoded by PADK2_03490 or PADK2_14930 or PADK2_24500.
- H2O + S-formylglutathionate(1-) <=> H(+) + formate + glutathione in the intracellular. S-Formylglutathione hydrolase (EC 3.1.2.12), encoded by PADK2_06200.
- H2O + O-phospho-L-serine <=> L-serine + phosphate in the intracellular. O-phospho-L-serine phosphohydrolase (EC 3.1.3.2, 3.1.3.26, 3.1.3.3, 3.1.3.8), encoded by PADK2_16900 or PADK2_26290.
- (6R)-5,10-methylenetetrahydrofolate + H2O + glycine <=> L-serine + (6S)-5,6,7,8-tetrahydrofolate in the intracellular. 5,10-Methylenetetrahydrofolate:glycine hydroxymethyltransferase (EC 2.1.2.1), encoded by PADK2_12995 or PADK2_24445 or PADK2_13005 or PADK2_27595.
- H2O + glycine + 5,10-methylenetetrahydromethanopterin(3-) <=> L-serine + 5,6,7,8-tetrahydromethanopterin(3-) in the intracellular. 5,10-methylenetetrahydromethanopterin:glycine hydroxymethyltransferase (EC 2.1.2.-, 2.1.2.1), encoded by PADK2_12995 or PADK2_24445.
- L-serine + glyoxylate <=> glycine + 3-hydroxypyruvate in the intracellular. L-Serine:glyoxylate aminotransferase (EC 2.6.1.45), encoded by PADK2_12995 or PADK2_24445.
- CoA + acetyl phosphate(2-) <=> acetyl-CoA(4-) + phosphate in the intracellular. acetyl-CoA:phosphate acetyltransferase (EC 2.3.1.8), encoded by PADK2_21535.
- diphosphate(3-) + AMP + acetyl-CoA(4-) <=> CoA + acetate + ATP in the intracellular. Acetate:CoA ligase (AMP-forming) (EC 6.2.1.1), encoded by PADK2_12455 or PADK2_21265 or PADK2_25135.
- acetyl phosphate(2-) + ADP <=> acetate + ATP in the intracellular. ATP:acetate phosphotransferase (EC 2.7.2.1, 2.7.2.15), encoded by PADK2_21530.

Genes: PADK2_02800, PADK2_06165, PADK2_27150, PADK2_27045, PADK2_12455, PADK2_21265, PADK2_25135, PADK2_01575, PADK2_24575, PADK2_18225, PADK2_08500, PADK2_16900, PADK2_26290, PADK2_12995, PADK2_24445, PADK2_13005, PADK2_27595, PADK2_21535, PADK2_21530, PADK2_05905, PADK2_16830, PADK2_18230, PADK2_22560, PADK2_28840, PADK2_25525, PADK2_25530, PADK2_25535, PADK2_25540, PADK2_06200, PADK2_06195, PADK2_03490, PADK2_14930, PADK2_24500, PADK2_07175, PADK2_07180, PADK2_07185, PADK2_14025, PADK2_17770, PADK2_25630, PADK2_26570, PADK2_26575